Pathway: Nitrogen metabolism - Bibersteinia trehalosi USDA-ARS-USMARC-192
KEGG pathway bto00910
Organism: Bibersteinia trehalosi USDA-ARS-USMARC-192 (Prokaryotes > Bacteria > other Gammaproteobacteria > Bibersteinia)
Genes are placed on KEGG's reference pathway by orthology. The organism may not use every step.
Class: Metabolism > Energy metabolism

The biological process of the nitrogen cycle is a complex interplay among different microorganisms catalyzing different reactions, where nitrogen is found in various oxidation states ranging from +5 in nitrate to -3 in ammonia. The core nitrogen cycle involves four reduction pathways and two oxidation pathways. Nitrogen fixation is the process of reducing atmospheric molecular nitrogen to ammonia, a biologically useful reduced form incorporated into amino acids and other vital compounds. The ability of fixing atmospheric nitrogen by the nitrogenase enzyme complex is present in restricted prokaryotes (diazotrophs). The other reduction pathways are assimilatory nitrate reduction and dissimilatory nitrate reduction both for conversion to ammonia, and denitrification. Denitrification is a respiration in which nitrate or nitrite is reduced as a terminal electron acceptor under low oxygen or anoxic conditions, producing gaseous nitrogen compounds (N2, NO and N2O) to the atmosphere. The two oxidation pathways are nitrification and anaerobic ammonium oxidation (anammox). Nitrification is the oxidation of ammonia (NH3) with oxygen into nitrite followed by the oxidation of nitrite into nitrate. The first step is performed by ammonia-oxidizing microorganisms (e.g., Nitrosomonas and Nitrosococcus) and the second step by nitrite-oxidizing microorganisms (e.g., Nitrobacter). Anammox is a biochemical process of oxidizing ammonium (NH4+) into dinitrogen gas (N2) using nitrite as an electron acceptor. It occurs in the anammoxosome, a membrane bound compartment inside the cytoplasm, of anammox bacteria (e.g., Planctomycetes).

Dissimilatory nitrate reduction, nitrate => ammonia (module M00530, partly present):
(1) Nitrate => Nitrite. Nitrite + Acceptor + H2O <=> Nitrate + Reduced acceptor (R00798, EC 1.7.99.-). Catalysed by nitrate reductase (cytochrome): WQG_16970; nitrate reductase (cytochrome), electron transfer subunit: WQG_16940. Alternatively: 2 Ferrocytochrome + Nitrate <=> 2 Ferricytochrome + Nitrite + H2O (R03071, EC 1.9.6.1). Catalysed by nitrate reductase (cytochrome): WQG_16970.
(2) Nitrite => Ammonia. Ammonia + 2 H2O + 6 Ferricytochrome c <=> Nitrite + 6 Ferrocytochrome c + 6 H+ (R05712, EC 1.7.2.2). Catalysed by nitrite reductase (cytochrome c-552): WQG_4740.

Further reactions:
- Ammonia => L-Glutamine. ATP + L-Glutamate + Ammonia <=> ADP + Orthophosphate + L-Glutamine (R00253, EC 6.3.1.2). Catalysed by glutamine synthetase: WQG_20750.
- L-Glutamate <=> Ammonia. L-Glutamate + NADP+ + H2O <=> 2-Oxoglutarate + Ammonia + NADPH + H+ (R00248, EC 1.4.1.4). Catalysed by glutamate dehydrogenase (NADP+): WQG_10290.
- CO2 => HCO3-. HCO3- + H+ <=> CO2 + H2O (R10092, EC 4.2.1.1). Catalysed by carbonic anhydrase: WQG_9780.
